Valine, Leucine, and Isoleucine Metabolism in an organism or community that the file does not name
Subsystem of iEco1288_CFTO73 (laurashub/BMI206IndividualProject), a genome-scale metabolic model of an organism or community that the file does not name. It holds 15 reactions and 16 genes.

1. acetolactate synthase (r_ACLS), EC 4.1.3.18
   H+ + 2 Pyruvate -> (S)-2-Acetolactate + CO2  (cytosol)
   Genes: (c0095 and c0096) or (c4595 and c4596)

2. ketol-acid reductoisomerase (2,3-dihydroxy-3-methylbutanoate) (r_KARA1), EC 1.1.1.86
   (R)-2,3-Dihydroxy-3-methylbutanoate + NADP+ <-> (S)-2-Acetolactate + H+ + NADPH  (cytosol)
   Genes: c4696

3. dihydroxy-acid dehydratase (2,3-dihydroxy-3-methylbutanoate) (r_DHAD1), EC 4.2.1.9
   (R)-2,3-Dihydroxy-3-methylbutanoate -> 3-Methyl-2-oxobutanoate + H2O  (cytosol)
   Genes: c4693

4. 2-isopropylmalate synthase (r_IPPS), EC 4.1.3.12
   3-Methyl-2-oxobutanoate + Acetyl-CoA + H2O -> 3-Carboxy-3-hydroxy-4-methylpentanoate + CoA + H+  (cytosol)
   Genes: c0091

5. 2-isopropylmalate hydratase (r_IPPMIB), EC 4.2.1.33
   2-Isopropylmaleate + H2O <-> 3-Carboxy-3-hydroxy-4-methylpentanoate  (cytosol)
   Genes: c0087 and c0089

6. valine transaminase (r_VALTA), EC 2.6.1.42
   2-Oxoglutarate + L-Valine <-> 3-Methyl-2-oxobutanoate + L-Glutamate  (cytosol)
   Genes: c4692

7. isoleucine transaminase (r_ILETA), EC 2.6.1.42
   2-Oxoglutarate + L-Isoleucine <-> (S)-3-Methyl-2-oxopentanoate + L-Glutamate  (cytosol)
   Genes: c4692

8. leucine transaminase (irreversible) (r_LEUTAI), EC 2.6.1.42
   4-Methyl-2-oxopentanoate + L-Glutamate -> 2-Oxoglutarate + L-Leucine  (cytosol)
   Genes: (c4692) or (c5031)

9. 3-isopropylmalate dehydrogenase (r_IPMD), EC 1.1.1.85
   3-Carboxy-2-hydroxy-4-methylpentanoate + NAD+ -> 3-Carboxy-4-methyl-2-oxopentanoate + H+ + NADH  (cytosol)
   Genes: c0090

10. 2-Oxo-4-methyl-3-carboxypentanoate decarboxylation (r_OMCDC)
   3-Carboxy-4-methyl-2-oxopentanoate + H+ -> 4-Methyl-2-oxopentanoate + CO2  (cytosol)
   Genes: c0090

11. 3-isopropylmalate dehydratase (r_IPPMIA), EC 4.2.1.33
   3-Carboxy-2-hydroxy-4-methylpentanoate <-> 2-Isopropylmaleate + H2O  (cytosol)
   Genes: c0087 and c0089

12. L-threonine deaminase (r_THRD_L)
   L-Threonine -> 2-Oxobutanoate + Ammonium  (cytosol)
   Genes: (c3875) or (c2219) or (c3365) or (c4694)

13. 2-aceto-2-hydroxybutanoate synthase (r_ACHBS)
   2-Oxobutanoate + H+ + Pyruvate -> (S)-2-Aceto-2-hydroxybutanoate + CO2  (cytosol)
   Genes: (c4595 and c4596) or (c0095 and c0096)

14. ketol-acid reductoisomerase (2-Acetolactate) (r_KARA2), EC 1.1.1.86
   (S)-2-Aceto-2-hydroxybutanoate + H+ + NADPH <-> (R)-2,3-Dihydroxy-3-methylpentanoate + NADP+  (cytosol)
   Genes: c4696

15. Dihydroxy-acid dehydratase (2,3-dihydroxy-3-methylpentanoate) (r_DHAD2)
   (R)-2,3-Dihydroxy-3-methylpentanoate -> (S)-3-Methyl-2-oxopentanoate + H2O  (cytosol)
   Genes: c4693

Genes: c4595, c4596, c0095, c0096, c4693, c4692, c0090, c0087, c0089, c0091, c4696, c5031, c3875, c2219, c3365, c4694